Folate Metabolism in Achromobacter xylosoxidans
Subsystem of Achromobacter xylosoxidans GCA_001298935.1 (cristalzucsd/Achromobacter_xylosoxidans), a genome-scale metabolic model of Achromobacter xylosoxidans. It holds 8 reactions and 18 genes.
The model file names no subsystems; reactions are grouped by the subsystem or pathway that their identifiers have in BiGG, VMH, KEGG or MetaCyc, so a group may be only a fragment of its pathway.

- NAD+ + H2O + Glycolaldehyde → 2 H+ + Glycolate + NADH in the cytoplasm. Glycolaldehyde dehydrogenase (EC 1.2.1.21), encoded by G_CUJ64221__46__1 [CUJ64221.1] or G_CUJ59402__46__1 [CUJ59402.1] or G_CUJ59402__46__1 [CUJ59402.1] or G_CUJ59402__46__1 [CUJ59402.1] or G_CUI30441__46__1 [CUI30441.1] or G_CUJ21021__46__1 [CUJ21021.1] or G_CUI91832__46__1 [CUI91832.1] or G_CUJ48445__46__1 [CUJ48445.1].
- 10-Formyltetrahydrofolate + H2O → H+ + 5,6,7,8-Tetrahydrofolate + Formate in the cytoplasm. Formyltetrahydrofolate deformylase (EC 3.5.1.10), encoded by G_CUI47973__46__1 [CUI47973.1].
- NAD+ + 5,6,7,8-Tetrahydrofolate + Glycine → Ammonium + 5,10-Methylenetetrahydrofolate + NADH + CO2 in the cytoplasm. Glycine Cleavage System (EC 1.4.4.2, 1.8.1.4, 2.1.2.10), encoded by (G_CUI33152__46__1 [CUI33152.1] and G_CUJ27714__46__1 [CUJ27714.1] and G_CUJ28791__46__1 [CUJ28791.1] and G_CUI71610__46__1 [CUI71610.1] and G_CUJ31317__46__1 [CUJ31317.1]) or (G_CUI88937__46__1 [CUI88937.1] and G_CUI88879__46__1 [CUI88879.1] and G_CUI88911__46__1 [CUI88911.1]).
- 2 H+ + 5,10-Methylenetetrahydrofolate + NADH → 5-Methyltetrahydrofolate + NAD+ in the cytoplasm. 5,10-methylenetetrahydrofolate reductase (NADH) (EC 1.5.1.20), encoded by G_CUJ36644__46__1 [CUJ36644.1].
- NADP+ + 5,10-Methylenetetrahydrofolate ⇌ 5,10-Methenyltetrahydrofolate + NADPH in the cytoplasm. Methylenetetrahydrofolate dehydrogenase (NADP) (EC 1.5.1.5), encoded by G_CUJ28679__46__1 [CUJ28679.1].
- H2O + 5,10-Methenyltetrahydrofolate → H+ + 5-Formyltetrahydrofolate in the cytoplasm. Tetrahydrofolate aminomethyltransferase (EC 2.1.2.10), encoded by G_CUI88937__46__1 [CUI88937.1].
- H+ + 5-Formyltetrahydrofolate → H2O + 5,10-Methenyltetrahydrofolate in the cytoplasm. Aminomethyltransferase (EC 2.1.2.10), encoded by G_CUI88937__46__1 [CUI88937.1] or G_CUJ36514__46__1 [CUJ36514.1].
- H2O + 5,10-Methenyltetrahydrofolate ⇌ 10-Formyltetrahydrofolate + H+ in the cytoplasm. Methenyltetrahydrofolate cyclohydrolase (EC 3.5.4.9, 1.5.1.15), encoded by G_CUJ28679__46__1 [CUJ28679.1].

Genes: G_CUI47973__46__1, G_CUI33152__46__1, G_CUJ27714__46__1, G_CUJ28791__46__1, G_CUI71610__46__1, G_CUJ31317__46__1, G_CUI88937__46__1, G_CUI88879__46__1, G_CUI88911__46__1, G_CUJ36644__46__1, G_CUJ64221__46__1, G_CUJ59402__46__1, G_CUI30441__46__1, G_CUJ21021__46__1, G_CUI91832__46__1, G_CUJ48445__46__1, G_CUJ36514__46__1, G_CUJ28679__46__1